One subsystem of blankName (saracardoso/Metabolic_Models), a genome-scale metabolic model of Homo sapiens: 4034 reactions and 586 genes (part 6 of 21).

850. MAR06314
   histidine [mitochondria] + ornithine [cytosol] + H+ [inner mitochondria] => H+ [mitochondria] + histidine [cytosol] + ornithine [mitochondria]
   Genes: SLC25A15 or SLC25A2
   Evidence: PMID 14598172 Closed in the default model.

851. MAR06316
   citrulline [mitochondria] + histidine [cytosol] + H+ [inner mitochondria] => citrulline [cytosol] + H+ [mitochondria] + histidine [mitochondria]
   Genes: SLC25A2
   Evidence: PMID 14598172 Closed in the default model.

852. MAR06305
   citrulline [cytosol] + H+ [cytosol] + lysine [mitochondria] => citrulline [mitochondria] + H+ [mitochondria] + lysine [cytosol]
   Genes: SLC25A2
   Evidence: PMID 14598172 Closed in the default model.

853. MAR06306
   citrulline [mitochondria] + lysine [cytosol] + H+ [inner mitochondria] => citrulline [cytosol] + H+ [mitochondria] + lysine [mitochondria]
   Genes: SLC25A2
   Evidence: PMID 14598172 Closed in the default model.

854. MAR06315
   citrulline [cytosol] + histidine [mitochondria] + H+ [inner mitochondria] => citrulline [mitochondria] + H+ [mitochondria] + histidine [cytosol]
   Genes: SLC25A2
   Evidence: PMID 14598172 Closed in the default model.

855. MAR06317
   citrulline [mitochondria] + ornithine [cytosol] + H+ [inner mitochondria] => citrulline [cytosol] + H+ [mitochondria] + ornithine [mitochondria]
   Genes: SLC25A15 or SLC25A2
   Evidence: PMID 14598172 Closed in the default model.

856. MAR06318
   citrulline [cytosol] + H+ [cytosol] + ornithine [mitochondria] => citrulline [mitochondria] + H+ [mitochondria] + ornithine [cytosol]
   Genes: SLC25A15 or SLC25A2
   Evidence: PMID 14598172 Closed in the default model.

857. MAR06327
   citrulline [mitochondria] + H+ [inner mitochondria] => citrulline [cytosol] + H+ [mitochondria]
   Genes: SLC25A15 or SLC25A2
   Evidence: PMID 14598172, 8132483 Closed in the default model.

858. Amino Acid-Polyamine-Organocation (Apc) Tcdb:2.A.3.8.15
   citrulline [cytosol] + ornithine [extracellular] => citrulline [extracellular] + ornithine [cytosol]
   Genes: SLC7A9
   Evidence: PMID 14770309, 14770310 Closed in the default model.

859. MAR05579
   lysine [cytosol] + ornithine [extracellular] <=> lysine [extracellular] + ornithine [cytosol]
   Genes: SLC7A6 or SLC7A5
   Evidence: PMID 14770309, 14770310

860. MAR05071
   lysine [extracellular] => lysine [cytosol]
   Genes: SLC7A2 or SLC38A4 or SLC7A1 or SLC7A3
   Evidence: PMID 17466261, 7718542, 10049700, 10072483, 10391915, 10574970, 11004451, 11311135, 11389679, 11557028, 11564694, 11742812, 11827462, 12117417, 12824232, 14574404, 14770310, 7690540, 9751058, 9759917, 12883891, 16288981, 1904693, 4424190, 6432599, 9868191, 15465786, 16082501 Closed in the default model.

861. MAR05842
   lysine [cytosol] + Na+ [extracellular] + serine [extracellular] => lysine [extracellular] + Na+ [cytosol] + serine [cytosol]
   Genes: SLC7A6 or SLC3A1 or SLC7A7
   Evidence: PMID 14770309, 14770310 Closed in the default model.

862. MAR05910
   lysine [extracellular] + serine [cytosol] => lysine [cytosol] + serine [extracellular]
   Genes: SLC7A9 and SLC7A6 and SLC3A1
   Evidence: PMID 14770309, 14770310 Closed in the default model.

863. MAR05847
   lysine [cytosol] + methionine [extracellular] + Na+ [extracellular] => lysine [extracellular] + methionine [cytosol] + Na+ [cytosol]
   Genes: SLC7A6
   Evidence: PMID 14770309, 14770310

864. MAR05911
   lysine [extracellular] + methionine [cytosol] => lysine [cytosol] + methionine [extracellular]
   Genes: SLC7A9 and SLC7A6 and SLC3A1
   Evidence: PMID 14770309, 14770310 Closed in the default model.

865. MAR05852
   lysine [cytosol] + Na+ [extracellular] + tryptophan [extracellular] => lysine [extracellular] + Na+ [cytosol] + tryptophan [cytosol]
   Genes: SLC7A6
   Evidence: PMID 14770309, 14770310

866. MAR05912
   lysine [extracellular] + tryptophan [cytosol] => lysine [cytosol] + tryptophan [extracellular]
   Genes: SLC7A9 and SLC7A6 and SLC3A1
   Evidence: PMID 14770309, 14770310 Closed in the default model.

867. MAR05857
   lysine [cytosol] + Na+ [extracellular] + phenylalanine [extracellular] => lysine [extracellular] + Na+ [cytosol] + phenylalanine [cytosol]
   Genes: SLC7A6
   Evidence: PMID 14770309, 14770310

868. MAR05913
   lysine [extracellular] + phenylalanine [cytosol] => lysine [cytosol] + phenylalanine [extracellular]
   Genes: SLC7A9 and SLC7A6 and SLC3A1
   Evidence: PMID 14770309, 14770310 Closed in the default model.

869. MAR05862
   lysine [cytosol] + Na+ [extracellular] + tyrosine [extracellular] => lysine [extracellular] + Na+ [cytosol] + tyrosine [cytosol]
   Genes: SLC7A6
   Evidence: PMID 14770309, 14770310

870. MAR05914
   lysine [extracellular] + tyrosine [cytosol] => lysine [cytosol] + tyrosine [extracellular]
   Genes: SLC7A9 and SLC7A6 and SLC3A1
   Evidence: PMID 14770309, 14770310 Closed in the default model.

871. MAR05872
   leucine [extracellular] + lysine [cytosol] + Na+ [extracellular] => leucine [cytosol] + lysine [extracellular] + Na+ [cytosol]
   Genes: SLC7A6
   Evidence: PMID 14770309, 14770310

872. MAR05085
   leucine [cytosol] => leucine [extracellular]
   Genes: (SLC7A8 and SLC3A2) or SLC7A2 or SLC7A5 or SLC36A1 or SLC7A1 or SLC43A1 or SLC7A7 or SLC7A3 or SLC43A2
   Evidence: PMID 12930836, 16288981, 911815, 10049700, 10574970, 11389679, 11557028, 11564694, 12824232, 14574404 Closed in the default model.

873. MAR05315
   leucine [extracellular] + Na+ [extracellular] => leucine [cytosol] + Na+ [cytosol]
   Genes: SLC7A2 or SLC6A15 or SLC38A1 or SLC38A2 or SLC38A4 or SLC7A1 or SLC7A3 or SLC3A2 or SLC6A19 or SLC6A14
   Evidence: PMID 12930836, 17322374 Closed in the default model.

874. MAR05505
   leucine [cytosol] + serine [extracellular] <=> leucine [extracellular] + serine [cytosol]
   Genes: SLC7A5
   Evidence: PMID 14770309, 14770310

875. MAR05516
   leucine [cytosol] + methionine [extracellular] <=> leucine [extracellular] + methionine [cytosol]
   Genes: SLC7A5 and SLC3A2
   Evidence: PMID 14770309, 14770310

876. MAR05526
   leucine [cytosol] + tryptophan [extracellular] <=> leucine [extracellular] + tryptophan [cytosol]
   Genes: SLC7A5
   Evidence: PMID 14770309, 14770310

877. MAR05543
   leucine [cytosol] + tyrosine [extracellular] <=> leucine [extracellular] + tyrosine [cytosol]
   Genes: SLC7A5
   Evidence: PMID 14770309, 14770310

878. MAR05557
   leucine [cytosol] + proline [extracellular] <=> leucine [extracellular] + proline [cytosol]
   Genes: SLC7A5
   Evidence: PMID 14770309, 14770310

879. MAR05559
   leucine [cytosol] + valine [extracellular] <=> leucine [extracellular] + valine [cytosol]
   Genes: SLC7A5
   Evidence: PMID 14770309, 14770310

880. MAR05560
   leucine [cytosol] + threonine [extracellular] <=> leucine [extracellular] + threonine [cytosol]
   Genes: SLC7A5
   Evidence: PMID 14770309, 14770310

881. MAR05561
   homoserine [cytosol] + leucine [extracellular] <=> homoserine [extracellular] + leucine [cytosol]
   Genes: SLC7A5
   Evidence: PMID 14770309, 14770310

882. MAR05441
   homoserine [cytosol] <=> homoserine [extracellular]
   Genes: SLC43A1
   Evidence: PMID 12930836, 16288981, 911815, 10049700, 10574970, 11389679, 11557028, 11564694, 12824232, 14574404

883. MAR05510
   homoserine [cytosol] + serine [extracellular] <=> homoserine [extracellular] + serine [cytosol]
   Genes: SLC7A5
   Evidence: PMID 14770309, 14770310

884. MAR05521
   homoserine [cytosol] + methionine [extracellular] <=> homoserine [extracellular] + methionine [cytosol]
   Genes: SLC7A5
   Evidence: PMID 14770309, 14770310

885. MAR05548
   homoserine [cytosol] + tyrosine [extracellular] <=> homoserine [extracellular] + tyrosine [cytosol]
   Genes: SLC7A5
   Evidence: PMID 14770309, 14770310

886. MAR05566
   homoserine [cytosol] + proline [extracellular] <=> homoserine [extracellular] + proline [cytosol]
   Genes: SLC7A5
   Evidence: PMID 14770309, 14770310

887. MAR05573
   homoserine [cytosol] + valine [extracellular] <=> homoserine [extracellular] + valine [cytosol]
   Genes: SLC7A5
   Evidence: PMID 14770309, 14770310

888. MAR05575
   homoserine [cytosol] + threonine [extracellular] <=> homoserine [extracellular] + threonine [cytosol]
   Genes: SLC7A5
   Evidence: PMID 14770309, 14770310

889. MAR05577
   homoserine [cytosol] + isoleucine [extracellular] <=> homoserine [extracellular] + isoleucine [cytosol]
   Genes: SLC7A5
   Evidence: PMID 14770309, 14770310

890. MAR05800
   homoserine [extracellular] + Na+ [extracellular] + serine [cytosol] => homoserine [cytosol] + Na+ [cytosol] + serine [extracellular]
   Genes: SLC7A6
   Evidence: PMID 14770309, 14770310

891. MAR05531
   homoserine [cytosol] + tryptophan [extracellular] => homoserine [extracellular] + tryptophan [cytosol]
   Genes: SLC7A5 or ABCA1
   Evidence: PMID 14770309, 14770310 Closed in the default model.

892. MAR05801
   homoserine [extracellular] + methionine [cytosol] + Na+ [extracellular] => homoserine [cytosol] + methionine [extracellular] + Na+ [cytosol]
   Genes: SLC7A6
   Evidence: PMID 14770309, 14770310

893. MAR05540
   homoserine [cytosol] + phenylalanine [extracellular] => homoserine [extracellular] + phenylalanine [cytosol]
   Genes: SLC7A5 or ABCA1
   Evidence: PMID 14770309, 14770310 Closed in the default model.

894. MAR05802
   homoserine [extracellular] + Na+ [extracellular] + tryptophan [cytosol] => homoserine [cytosol] + Na+ [cytosol] + tryptophan [extracellular]
   Genes: SLC7A6
   Evidence: PMID 14770309, 14770310

895. MAR05645
   homoserine [cytosol] + Na+ [extracellular] + serine [extracellular] => homoserine [extracellular] + Na+ [cytosol] + serine [cytosol]
   Genes: SLC7A6 or SLC7A5
   Evidence: PMID 14770309, 14770310

896. MAR05803
   homoserine [extracellular] + Na+ [extracellular] + phenylalanine [cytosol] => homoserine [cytosol] + Na+ [cytosol] + phenylalanine [extracellular]
   Genes: SLC7A6
   Evidence: PMID 14770309, 14770310

897. MAR05660
   homoserine [cytosol] + methionine [extracellular] + Na+ [extracellular] => homoserine [extracellular] + methionine [cytosol] + Na+ [cytosol]
   Genes: SLC7A6 or SLC7A5
   Evidence: PMID 14770309, 14770310

898. MAR05804
   homoserine [extracellular] + Na+ [extracellular] + tyrosine [cytosol] => homoserine [cytosol] + Na+ [cytosol] + tyrosine [extracellular]
   Genes: SLC7A6
   Evidence: PMID 14770309, 14770310

899. MAR05675
   homoserine [cytosol] + Na+ [extracellular] + tryptophan [extracellular] => homoserine [extracellular] + Na+ [cytosol] + tryptophan [cytosol]
   Genes: SLC7A6 or SLC7A5
   Evidence: PMID 14770309, 14770310

900. MAR05806
   homoserine [extracellular] + leucine [cytosol] + Na+ [extracellular] => homoserine [cytosol] + leucine [extracellular] + Na+ [cytosol]
   Genes: SLC7A6
   Evidence: PMID 14770309, 14770310

901. MAR05690
   homoserine [cytosol] + Na+ [extracellular] + phenylalanine [extracellular] => homoserine [extracellular] + Na+ [cytosol] + phenylalanine [cytosol]
   Genes: SLC7A6
   Evidence: PMID 14770309, 14770310

902. MAR05807
   homoserine [extracellular] + Na+ [extracellular] + proline [cytosol] => homoserine [cytosol] + Na+ [cytosol] + proline [extracellular]
   Genes: SLC7A6
   Evidence: PMID 14770309, 14770310

903. MAR05705
   homoserine [cytosol] + Na+ [extracellular] + tyrosine [extracellular] => homoserine [extracellular] + Na+ [cytosol] + tyrosine [cytosol]
   Genes: SLC7A6
   Evidence: PMID 14770309, 14770310

904. MAR05809
   homoserine [extracellular] + Na+ [extracellular] + valine [cytosol] => homoserine [cytosol] + Na+ [cytosol] + valine [extracellular]
   Genes: SLC7A6
   Evidence: PMID 14770309, 14770310

905. MAR05735
   homoserine [cytosol] + leucine [extracellular] + Na+ [extracellular] => homoserine [extracellular] + leucine [cytosol] + Na+ [cytosol]
   Genes: SLC7A6
   Evidence: PMID 14770309, 14770310

906. MAR05810
   homoserine [extracellular] + Na+ [extracellular] + threonine [cytosol] => homoserine [cytosol] + Na+ [cytosol] + threonine [extracellular]
   Genes: SLC7A6
   Evidence: PMID 14770309, 14770310

907. MAR05750
   homoserine [cytosol] + Na+ [extracellular] + proline [extracellular] => homoserine [extracellular] + Na+ [cytosol] + proline [cytosol]
   Genes: SLC7A6
   Evidence: PMID 14770309, 14770310

908. MAR05811
   homoserine [extracellular] + isoleucine [cytosol] + Na+ [extracellular] => homoserine [cytosol] + isoleucine [extracellular] + Na+ [cytosol]
   Genes: SLC7A6
   Evidence: PMID 14770309, 14770310

909. MAR05780
   homoserine [cytosol] + Na+ [extracellular] + valine [extracellular] => homoserine [extracellular] + Na+ [cytosol] + valine [cytosol]
   Genes: SLC7A6
   Evidence: PMID 14770309, 14770310

910. MAR05897
   homoserine [extracellular] + lysine [cytosol] + Na+ [extracellular] => homoserine [cytosol] + lysine [extracellular] + Na+ [cytosol]
   Genes: SLC7A6
   Evidence: PMID 14770309, 14770310

911. MAR05795
   homoserine [cytosol] + Na+ [extracellular] + threonine [extracellular] => homoserine [extracellular] + Na+ [cytosol] + threonine [cytosol]
   Genes: SLC7A6
   Evidence: PMID 14770309, 14770310

912. MAR05899
   homoserine [extracellular] + Na+ [extracellular] + ornithine [cytosol] => homoserine [cytosol] + Na+ [cytosol] + ornithine [extracellular]
   Genes: SLC7A6
   Evidence: PMID 14770309, 14770310

913. MAR05826
   homoserine [cytosol] + isoleucine [extracellular] + Na+ [extracellular] => homoserine [extracellular] + isoleucine [cytosol] + Na+ [cytosol]
   Genes: SLC7A6
   Evidence: PMID 14770309, 14770310

914. MAR06379
   homoserine [extracellular] + Na+ [extracellular] => homoserine [cytosol] + Na+ [cytosol]
   Genes: SLC7A2 or SLC7A1 or SLC7A3
   Evidence: PMID 12845534, 10823827, 11452978, 15632147 Closed in the default model.

915. MAR05921
   homoserine [cytosol] + lysine [extracellular] => homoserine [extracellular] + lysine [cytosol]
   Genes: SLC7A9 and SLC7A6 and SLC3A1
   Evidence: PMID 14770309, 14770310 Closed in the default model.

916. MAR06383
   H+ [cytosol] + homoserine [extracellular] + Na+ [extracellular] => H+ [extracellular] + homoserine [cytosol] + Na+ [cytosol]
   Genes: SLC7A2 or SLC7A1 or SLC7A3
   Evidence: PMID 12845534 Closed in the default model.

917. MAR05953
   homoserine [cytosol] + ornithine [extracellular] => homoserine [extracellular] + ornithine [cytosol]
   Genes: SLC7A9 and SLC7A6 and SLC3A1
   Evidence: PMID 14770309, 14770310 Closed in the default model.

918. MAR05844
   Na+ [extracellular] + ornithine [cytosol] + serine [extracellular] => Na+ [cytosol] + ornithine [extracellular] + serine [cytosol]
   Genes: SLC7A6
   Evidence: PMID 14770309, 14770310

919. MAR05094
   ornithine [extracellular] => ornithine [cytosol]
   Genes: SLC7A2 or SLC38A4 or SLC7A1 or SLC7A3
   Evidence: PMID 14770310, 11004451, 15465786, 16082501, 17466261, 7718542, 10049700, 10072483, 10391915, 10574970, 11311135, 11389679, 11557028, 11564694, 11742812, 11827462, 12117417, 12824232, 14574404, 7690540, 9751058, 9759917, 12883891, 16288981, 1904693, 4424190, 6432599, 9868191 Closed in the default model.

920. MAR05849
   methionine [extracellular] + Na+ [extracellular] + ornithine [cytosol] => methionine [cytosol] + Na+ [cytosol] + ornithine [extracellular]
   Genes: SLC7A6
   Evidence: PMID 14770309, 14770310

921. MAR05500
   methionine [cytosol] + serine [extracellular] <=> methionine [extracellular] + serine [cytosol]
   Genes: SLC7A5
   Evidence: PMID 14770309, 14770310

922. MAR05512
   methionine [cytosol] + tryptophan [extracellular] <=> methionine [extracellular] + tryptophan [cytosol]
   Genes: SLC7A5
   Evidence: PMID 14770309, 14770310

923. MAR05513
   methionine [cytosol] + phenylalanine [extracellular] <=> methionine [extracellular] + phenylalanine [cytosol]
   Genes: SLC7A5
   Evidence: PMID 14770309, 14770310

924. MAR05514
   methionine [cytosol] + tyrosine [extracellular] <=> methionine [extracellular] + tyrosine [cytosol]
   Genes: SLC7A5
   Evidence: PMID 14770309, 14770310

925. MAR05517
   methionine [cytosol] + proline [extracellular] <=> methionine [extracellular] + proline [cytosol]
   Genes: SLC7A5
   Evidence: PMID 14770309, 14770310

926. MAR05519
   methionine [cytosol] + valine [extracellular] <=> methionine [extracellular] + valine [cytosol]
   Genes: SLC7A5
   Evidence: PMID 14770309, 14770310

927. MAR05520
   methionine [cytosol] + threonine [extracellular] <=> methionine [extracellular] + threonine [cytosol]
   Genes: SLC7A5
   Evidence: PMID 14770309, 14770310

928. MAR05522
   isoleucine [cytosol] + methionine [extracellular] <=> isoleucine [extracellular] + methionine [cytosol]
   Genes: SLC7A5
   Evidence: PMID 14770309, 14770310

929. MAR05511
   isoleucine [cytosol] + serine [extracellular] <=> isoleucine [extracellular] + serine [cytosol]
   Genes: SLC7A5
   Evidence: PMID 14770309, 14770310

930. MAR05549
   isoleucine [cytosol] + tyrosine [extracellular] <=> isoleucine [extracellular] + tyrosine [cytosol]
   Genes: SLC7A5
   Evidence: PMID 14770309, 14770310

931. MAR05562
   isoleucine [cytosol] + leucine [extracellular] <=> isoleucine [extracellular] + leucine [cytosol]
   Genes: SLC7A5
   Evidence: PMID 14770309, 14770310

932. MAR05567
   isoleucine [cytosol] + proline [extracellular] <=> isoleucine [extracellular] + proline [cytosol]
   Genes: SLC7A5
   Evidence: PMID 14770309, 14770310

933. MAR05574
   isoleucine [cytosol] + valine [extracellular] <=> isoleucine [extracellular] + valine [cytosol]
   Genes: SLC7A5
   Evidence: PMID 14770309, 14770310

934. MAR05576
   isoleucine [cytosol] + threonine [extracellular] <=> isoleucine [extracellular] + threonine [cytosol]
   Genes: SLC7A5
   Evidence: PMID 14770309, 14770310

935. MAR05815
   isoleucine [extracellular] + Na+ [extracellular] + serine [cytosol] => isoleucine [cytosol] + Na+ [cytosol] + serine [extracellular]
   Genes: SLC7A6
   Evidence: PMID 14770309, 14770310

936. MAR05532
   isoleucine [cytosol] + tryptophan [extracellular] => isoleucine [extracellular] + tryptophan [cytosol]
   Genes: SLC7A5 or ABCA1
   Evidence: PMID 14770309, 14770310 Closed in the default model.

937. MAR05816
   isoleucine [extracellular] + methionine [cytosol] + Na+ [extracellular] => isoleucine [cytosol] + methionine [extracellular] + Na+ [cytosol]
   Genes: SLC7A6
   Evidence: PMID 14770309, 14770310

938. MAR05541
   isoleucine [cytosol] + phenylalanine [extracellular] => isoleucine [extracellular] + phenylalanine [cytosol]
   Genes: SLC7A5 or ABCA1
   Evidence: PMID 14770309, 14770310 Closed in the default model.

939. MAR05817
   isoleucine [extracellular] + Na+ [extracellular] + tryptophan [cytosol] => isoleucine [cytosol] + Na+ [cytosol] + tryptophan [extracellular]
   Genes: SLC7A6
   Evidence: PMID 14770309, 14770310

940. MAR05646
   isoleucine [cytosol] + Na+ [extracellular] + serine [extracellular] => isoleucine [extracellular] + Na+ [cytosol] + serine [cytosol]
   Genes: SLC7A6 or SLC7A5
   Evidence: PMID 14770309, 14770310

941. MAR05818
   isoleucine [extracellular] + Na+ [extracellular] + phenylalanine [cytosol] => isoleucine [cytosol] + Na+ [cytosol] + phenylalanine [extracellular]
   Genes: SLC7A6
   Evidence: PMID 14770309, 14770310

942. MAR05661
   isoleucine [cytosol] + methionine [extracellular] + Na+ [extracellular] => isoleucine [extracellular] + methionine [cytosol] + Na+ [cytosol]
   Genes: SLC7A6 or SLC7A5
   Evidence: PMID 14770309, 14770310

943. MAR05819
   isoleucine [extracellular] + Na+ [extracellular] + tyrosine [cytosol] => isoleucine [cytosol] + Na+ [cytosol] + tyrosine [extracellular]
   Genes: SLC7A6
   Evidence: PMID 14770309, 14770310

944. MAR05676
   isoleucine [cytosol] + Na+ [extracellular] + tryptophan [extracellular] => isoleucine [extracellular] + Na+ [cytosol] + tryptophan [cytosol]
   Genes: SLC7A6 or SLC7A5
   Evidence: PMID 14770309, 14770310

945. MAR05821
   isoleucine [extracellular] + leucine [cytosol] + Na+ [extracellular] => isoleucine [cytosol] + leucine [extracellular] + Na+ [cytosol]
   Genes: SLC7A6
   Evidence: PMID 14770309, 14770310

946. MAR05691
   isoleucine [cytosol] + Na+ [extracellular] + phenylalanine [extracellular] => isoleucine [extracellular] + Na+ [cytosol] + phenylalanine [cytosol]
   Genes: SLC7A6
   Evidence: PMID 14770309, 14770310

947. MAR05822
   isoleucine [extracellular] + Na+ [extracellular] + proline [cytosol] => isoleucine [cytosol] + Na+ [cytosol] + proline [extracellular]
   Genes: SLC7A6
   Evidence: PMID 14770309, 14770310

948. MAR05706
   isoleucine [cytosol] + Na+ [extracellular] + tyrosine [extracellular] => isoleucine [extracellular] + Na+ [cytosol] + tyrosine [cytosol]
   Genes: SLC7A6
   Evidence: PMID 14770309, 14770310

949. MAR05824
   isoleucine [extracellular] + Na+ [extracellular] + valine [cytosol] => isoleucine [cytosol] + Na+ [cytosol] + valine [extracellular]
   Genes: SLC7A6
   Evidence: PMID 14770309, 14770310

950. MAR05736
   isoleucine [cytosol] + leucine [extracellular] + Na+ [extracellular] => isoleucine [extracellular] + leucine [cytosol] + Na+ [cytosol]
   Genes: SLC7A6
   Evidence: PMID 14770309, 14770310

951. MAR05825
   isoleucine [extracellular] + Na+ [extracellular] + threonine [cytosol] => isoleucine [cytosol] + Na+ [cytosol] + threonine [extracellular]
   Genes: SLC7A6
   Evidence: PMID 14770309, 14770310

952. MAR05751
   isoleucine [cytosol] + Na+ [extracellular] + proline [extracellular] => isoleucine [extracellular] + Na+ [cytosol] + proline [cytosol]
   Genes: SLC7A6
   Evidence: PMID 14770309, 14770310

953. MAR05902
   isoleucine [extracellular] + lysine [cytosol] + Na+ [extracellular] => isoleucine [cytosol] + lysine [extracellular] + Na+ [cytosol]
   Genes: SLC7A6
   Evidence: PMID 14770309, 14770310

954. MAR05781
   isoleucine [cytosol] + Na+ [extracellular] + valine [extracellular] => isoleucine [extracellular] + Na+ [cytosol] + valine [cytosol]
   Genes: SLC7A6
   Evidence: PMID 14770309, 14770310

955. MAR05904
   isoleucine [extracellular] + Na+ [extracellular] + ornithine [cytosol] => isoleucine [cytosol] + Na+ [cytosol] + ornithine [extracellular]
   Genes: SLC7A6
   Evidence: PMID 14770309, 14770310

956. MAR05796
   isoleucine [cytosol] + Na+ [extracellular] + threonine [extracellular] => isoleucine [extracellular] + Na+ [cytosol] + threonine [cytosol]
   Genes: SLC7A6
   Evidence: PMID 14770309, 14770310

957. MAR09594
   chloride [extracellular] + isoleucine [extracellular] + 2 Na+ [extracellular] => chloride [cytosol] + isoleucine [cytosol] + 2 Na+ [cytosol]
   Genes: SLC6A9 or SLC6A14 Closed in the default model.

958. MAR05922
   isoleucine [cytosol] + lysine [extracellular] => isoleucine [extracellular] + lysine [cytosol]
   Genes: SLC7A9 and SLC7A6 and SLC3A1
   Evidence: PMID 14770309, 14770310 Closed in the default model.

959. Iso-Leucine Transport by B0At3
   chloride [extracellular] + isoleucine [extracellular] + Na+ [extracellular] => chloride [cytosol] + isoleucine [cytosol] + Na+ [cytosol]
   Genes: CLTRN and SLC6A18 Closed in the default model.

960. MAR05954
   isoleucine [cytosol] + ornithine [extracellular] => isoleucine [extracellular] + ornithine [cytosol]
   Genes: SLC7A9 and SLC7A6 and SLC3A1
   Evidence: PMID 14770309, 14770310 Closed in the default model.

961. MAR05854
   Na+ [extracellular] + ornithine [cytosol] + tryptophan [extracellular] => Na+ [cytosol] + ornithine [extracellular] + tryptophan [cytosol]
   Genes: SLC7A6
   Evidence: PMID 14770309, 14770310

962. MAR05942
   ornithine [extracellular] + serine [cytosol] => ornithine [cytosol] + serine [extracellular]
   Genes: SLC7A9 and SLC7A6 and SLC3A1
   Evidence: PMID 14770309, 14770310 Closed in the default model.

963. MAR05859
   Na+ [extracellular] + ornithine [cytosol] + phenylalanine [extracellular] => Na+ [cytosol] + ornithine [extracellular] + phenylalanine [cytosol]
   Genes: SLC7A6
   Evidence: PMID 14770309, 14770310

964. MAR05943
   methionine [cytosol] + ornithine [extracellular] => methionine [extracellular] + ornithine [cytosol]
   Genes: SLC7A9 and SLC7A6 and SLC3A1
   Evidence: PMID 14770309, 14770310 Closed in the default model.

965. MAR05650
   methionine [extracellular] + Na+ [extracellular] + serine [cytosol] => methionine [cytosol] + Na+ [cytosol] + serine [extracellular]
   Genes: SLC7A6 or SLC7A5
   Evidence: PMID 14770309, 14770310

966. MAR05635
   methionine [cytosol] + Na+ [extracellular] + serine [extracellular] => methionine [extracellular] + Na+ [cytosol] + serine [cytosol]
   Genes: SLC7A6 or SLC7A5
   Evidence: PMID 14770309, 14770310

967. MAR05651
   methionine [extracellular] + Na+ [extracellular] + tryptophan [cytosol] => methionine [cytosol] + Na+ [cytosol] + tryptophan [extracellular]
   Genes: SLC7A6 or SLC7A5
   Evidence: PMID 14770309, 14770310

968. MAR05666
   methionine [cytosol] + Na+ [extracellular] + tryptophan [extracellular] => methionine [extracellular] + Na+ [cytosol] + tryptophan [cytosol]
   Genes: SLC7A6 or SLC7A5
   Evidence: PMID 14770309, 14770310

969. MAR05652
   methionine [extracellular] + Na+ [extracellular] + phenylalanine [cytosol] => methionine [cytosol] + Na+ [cytosol] + phenylalanine [extracellular]
   Genes: SLC7A6 or SLC7A5
   Evidence: PMID 14770309, 14770310

970. MAR05681
   methionine [cytosol] + Na+ [extracellular] + phenylalanine [extracellular] => methionine [extracellular] + Na+ [cytosol] + phenylalanine [cytosol]
   Genes: SLC7A6
   Evidence: PMID 14770309, 14770310

971. MAR05653
   methionine [extracellular] + Na+ [extracellular] + tyrosine [cytosol] => methionine [cytosol] + Na+ [cytosol] + tyrosine [extracellular]
   Genes: SLC7A6 or SLC7A5
   Evidence: PMID 14770309, 14770310

972. MAR05696
   methionine [cytosol] + Na+ [extracellular] + tyrosine [extracellular] => methionine [extracellular] + Na+ [cytosol] + tyrosine [cytosol]
   Genes: SLC7A6
   Evidence: PMID 14770309, 14770310

973. MAR05655
   leucine [cytosol] + methionine [extracellular] + Na+ [extracellular] => leucine [extracellular] + methionine [cytosol] + Na+ [cytosol]
   Genes: SLC7A6 or SLC7A5
   Evidence: PMID 14770309, 14770310

974. MAR05725
   leucine [extracellular] + Na+ [extracellular] + serine [cytosol] => leucine [cytosol] + Na+ [cytosol] + serine [extracellular]
   Genes: SLC7A6
   Evidence: PMID 14770309, 14770310

975. MAR05535
   leucine [cytosol] + phenylalanine [extracellular] => leucine [extracellular] + phenylalanine [cytosol]
   Genes: SLC7A5 or ABCA1
   Evidence: PMID 14770309, 14770310 Closed in the default model.

976. MAR05726
   leucine [extracellular] + methionine [cytosol] + Na+ [extracellular] => leucine [cytosol] + methionine [extracellular] + Na+ [cytosol]
   Genes: SLC7A6
   Evidence: PMID 14770309, 14770310

977. MAR05640
   leucine [cytosol] + Na+ [extracellular] + serine [extracellular] => leucine [extracellular] + Na+ [cytosol] + serine [cytosol]
   Genes: SLC7A6 or SLC7A5
   Evidence: PMID 14770309, 14770310

978. MAR05727
   leucine [extracellular] + Na+ [extracellular] + tryptophan [cytosol] => leucine [cytosol] + Na+ [cytosol] + tryptophan [extracellular]
   Genes: SLC7A6
   Evidence: PMID 14770309, 14770310

979. MAR05670
   leucine [cytosol] + Na+ [extracellular] + tryptophan [extracellular] => leucine [extracellular] + Na+ [cytosol] + tryptophan [cytosol]
   Genes: SLC7A6 or SLC7A5
   Evidence: PMID 14770309, 14770310

980. MAR05728
   leucine [extracellular] + Na+ [extracellular] + phenylalanine [cytosol] => leucine [cytosol] + Na+ [cytosol] + phenylalanine [extracellular]
   Genes: SLC7A6
   Evidence: PMID 14770309, 14770310

981. MAR05685
   leucine [cytosol] + Na+ [extracellular] + phenylalanine [extracellular] => leucine [extracellular] + Na+ [cytosol] + phenylalanine [cytosol]
   Genes: SLC7A6
   Evidence: PMID 14770309, 14770310

982. MAR05729
   leucine [extracellular] + Na+ [extracellular] + tyrosine [cytosol] => leucine [cytosol] + Na+ [cytosol] + tyrosine [extracellular]
   Genes: SLC7A6
   Evidence: PMID 14770309, 14770310

983. MAR05700
   leucine [cytosol] + Na+ [extracellular] + tyrosine [extracellular] => leucine [extracellular] + Na+ [cytosol] + tyrosine [cytosol]
   Genes: SLC7A6
   Evidence: PMID 14770309, 14770310

984. MAR05731
   leucine [extracellular] + Na+ [extracellular] + proline [cytosol] => leucine [cytosol] + Na+ [cytosol] + proline [extracellular]
   Genes: SLC7A6
   Evidence: PMID 14770309, 14770310

985. MAR05746
   leucine [cytosol] + Na+ [extracellular] + proline [extracellular] => leucine [extracellular] + Na+ [cytosol] + proline [cytosol]
   Genes: SLC7A6
   Evidence: PMID 14770309, 14770310

986. MAR05733
   leucine [extracellular] + Na+ [extracellular] + valine [cytosol] => leucine [cytosol] + Na+ [cytosol] + valine [extracellular]
   Genes: SLC7A6
   Evidence: PMID 14770309, 14770310

987. MAR05776
   leucine [cytosol] + Na+ [extracellular] + valine [extracellular] => leucine [extracellular] + Na+ [cytosol] + valine [cytosol]
   Genes: SLC7A6
   Evidence: PMID 14770309, 14770310

988. MAR05734
   leucine [extracellular] + Na+ [extracellular] + threonine [cytosol] => leucine [cytosol] + Na+ [cytosol] + threonine [extracellular]
   Genes: SLC7A6
   Evidence: PMID 14770309, 14770310

989. MAR05791
   leucine [cytosol] + Na+ [extracellular] + threonine [extracellular] => leucine [extracellular] + Na+ [cytosol] + threonine [cytosol]
   Genes: SLC7A6
   Evidence: PMID 14770309, 14770310

990. MAR05874
   leucine [extracellular] + Na+ [extracellular] + ornithine [cytosol] => leucine [cytosol] + Na+ [cytosol] + ornithine [extracellular]
   Genes: SLC7A6
   Evidence: PMID 14770309, 14770310

991. MAR05916
   leucine [cytosol] + lysine [extracellular] => leucine [extracellular] + lysine [cytosol]
   Genes: SLC7A9 and SLC7A6 and SLC3A1
   Evidence: PMID 14770309, 14770310 Closed in the default model.

992. MAR09595
   chloride [extracellular] + leucine [extracellular] + 2 Na+ [extracellular] => chloride [cytosol] + leucine [cytosol] + 2 Na+ [cytosol]
   Genes: SLC6A9 or SLC6A14 Closed in the default model.

993. MAR05948
   leucine [cytosol] + ornithine [extracellular] => leucine [extracellular] + ornithine [cytosol]
   Genes: SLC7A9 and SLC7A6 and SLC3A1
   Evidence: PMID 14770309, 14770310 Closed in the default model.

994. Transport of L-Kynurenine, EC 5.1.3.1
   leucine [cytosol] + kynurenine [extracellular] <=> kynurenine [cytosol] + leucine [extracellular]
   Genes: SLC43A1

995. Transport of L-Kynurenine
   phenylalanine [cytosol] + kynurenine [extracellular] <=> kynurenine [cytosol] + phenylalanine [extracellular]
   Genes: SLC7A8

996. MAR05319
   Na+ [extracellular] + phenylalanine [extracellular] => Na+ [cytosol] + phenylalanine [cytosol]
   Genes: SLC7A2 or SLC38A1 or SLC38A2 or SLC38A4 or SLC7A1 or SLC7A3 or SLC6A19 or SLC6A14 Closed in the default model.

997. MAR05082
   phenylalanine [cytosol] => phenylalanine [extracellular]
   Genes: (SLC7A8 and SLC3A2) or SLC7A2 or SLC7A5 or SLC16A10 or SLC36A1 or SLC7A1 or SLC43A1 or SLC7A7 or SLC7A3 or SLC43A2
   Evidence: PMID 12930836, 16288981, 911815, 10049700, 10574970, 11389679, 11557028, 11564694, 12824232, 14574404 Closed in the default model.

998. MAR05502
   phenylalanine [cytosol] + serine [extracellular] <=> phenylalanine [extracellular] + serine [cytosol]
   Genes: SLC7A5
   Evidence: PMID 14770309, 14770310

999. MAR05523
   phenylalanine [cytosol] + tryptophan [extracellular] <=> phenylalanine [extracellular] + tryptophan [cytosol]
   Genes: SLC7A5
   Evidence: PMID 14770309, 14770310

1000. MAR05680
   Na+ [extracellular] + phenylalanine [extracellular] + serine [cytosol] => Na+ [cytosol] + phenylalanine [cytosol] + serine [extracellular]
   Genes: SLC7A6
   Evidence: PMID 14770309, 14770310

1001. MAR05533
   phenylalanine [cytosol] + tyrosine [extracellular] => phenylalanine [extracellular] + tyrosine [cytosol]
   Genes: SLC7A5 or ABCA1
   Evidence: PMID 14770309, 14770310 Closed in the default model.

1002. MAR05682
   Na+ [extracellular] + phenylalanine [extracellular] + tryptophan [cytosol] => Na+ [cytosol] + phenylalanine [cytosol] + tryptophan [extracellular]
   Genes: SLC7A6
   Evidence: PMID 14770309, 14770310

1003. MAR05536
   phenylalanine [cytosol] + proline [extracellular] => phenylalanine [extracellular] + proline [cytosol]
   Genes: SLC7A5 or ABCA1
   Evidence: PMID 14770309, 14770310 Closed in the default model.

1004. MAR05683
   Na+ [extracellular] + phenylalanine [extracellular] + tyrosine [cytosol] => Na+ [cytosol] + phenylalanine [cytosol] + tyrosine [extracellular]
   Genes: SLC7A6
   Evidence: PMID 14770309, 14770310

1005. MAR05538
   phenylalanine [cytosol] + valine [extracellular] => phenylalanine [extracellular] + valine [cytosol]
   Genes: SLC7A5 or ABCA1
   Evidence: PMID 14770309, 14770310 Closed in the default model.

1006. MAR05686
   Na+ [extracellular] + phenylalanine [extracellular] + proline [cytosol] => Na+ [cytosol] + phenylalanine [cytosol] + proline [extracellular]
   Genes: SLC7A6
   Evidence: PMID 14770309, 14770310

1007. MAR05539
   phenylalanine [cytosol] + threonine [extracellular] => phenylalanine [extracellular] + threonine [cytosol]
   Genes: SLC7A5 or ABCA1
   Evidence: PMID 14770309, 14770310 Closed in the default model.

1008. MAR05688
   Na+ [extracellular] + phenylalanine [extracellular] + valine [cytosol] => Na+ [cytosol] + phenylalanine [cytosol] + valine [extracellular]
   Genes: SLC7A6
   Evidence: PMID 14770309, 14770310

1009. MAR05637
   Na+ [extracellular] + phenylalanine [cytosol] + serine [extracellular] => Na+ [cytosol] + phenylalanine [extracellular] + serine [cytosol]
   Genes: SLC7A6 or SLC7A5
   Evidence: PMID 14770309, 14770310

1010. MAR05689
   Na+ [extracellular] + phenylalanine [extracellular] + threonine [cytosol] => Na+ [cytosol] + phenylalanine [cytosol] + threonine [extracellular]
   Genes: SLC7A6
   Evidence: PMID 14770309, 14770310

1011. MAR05667
   Na+ [extracellular] + phenylalanine [cytosol] + tryptophan [extracellular] => Na+ [cytosol] + phenylalanine [extracellular] + tryptophan [cytosol]
   Genes: SLC7A6 or SLC7A5
   Evidence: PMID 14770309, 14770310

1012. Transport of L-Phenylalanine by Atb0 Transporter
   chloride [extracellular] + 2 Na+ [extracellular] + phenylalanine [extracellular] => chloride [cytosol] + 2 Na+ [cytosol] + phenylalanine [cytosol]
   Genes: SLC6A14
   Evidence: PMID 18195088

1013. MAR05698
   Na+ [extracellular] + phenylalanine [cytosol] + tyrosine [extracellular] => Na+ [cytosol] + phenylalanine [extracellular] + tyrosine [cytosol]
   Genes: SLC7A6
   Evidence: PMID 14770309, 14770310

1014. Transport of Phenylalanine by Y+Lat1 Or Y+Lat2 with Symport of H
   arginine [cytosol] + H+ [extracellular] + phenylalanine [extracellular] => arginine [extracellular] + H+ [cytosol] + phenylalanine [cytosol]
   Genes: (SLC7A6 and SLC3A2) or (SLC7A7 and SLC3A2)
   Evidence: PMID 11546643, 18195088

1015. MAR05743
   Na+ [extracellular] + phenylalanine [cytosol] + proline [extracellular] => Na+ [cytosol] + phenylalanine [extracellular] + proline [cytosol]
   Genes: SLC7A6
   Evidence: PMID 14770309, 14770310

1016. Phenylalanine Transport by B0At3
   chloride [extracellular] + Na+ [extracellular] + phenylalanine [extracellular] => chloride [cytosol] + Na+ [cytosol] + phenylalanine [cytosol]
   Genes: CLTRN and SLC6A18 Closed in the default model.

1017. MAR05773
   Na+ [extracellular] + phenylalanine [cytosol] + valine [extracellular] => Na+ [cytosol] + phenylalanine [extracellular] + valine [cytosol]
   Genes: SLC7A6
   Evidence: PMID 14770309, 14770310

1018. MAR05089
   valine [cytosol] => valine [extracellular]
   Genes: (SLC7A8 and SLC3A2) or SLC7A2 or SLC7A5 or SLC36A1 or SLC7A1 or SLC43A1 or SLC7A7 or SLC7A3 or SLC43A2
   Evidence: PMID 12930836, 16288981, 911815, 10049700, 10574970, 11389679, 11557028, 11564694, 12824232, 14574404 Closed in the default model.

1019. MAR05314
   Na+ [extracellular] + valine [extracellular] => Na+ [cytosol] + valine [cytosol]
   Genes: SLC6A15 or SLC6A19 or SLC6A14
   Evidence: PMID 12930836, 17322374

1020. MAR05508
   serine [cytosol] + valine [extracellular] <=> serine [extracellular] + valine [cytosol]
   Genes: SLC7A5
   Evidence: PMID 14770309, 14770310

1021. MAR05079
   serine [extracellular] => serine [cytosol]
   Genes: (SLC7A8 and SLC3A2) or SLC7A2 or SLC7A5 or SLC36A1 or SLC7A10 or SLC7A1 or SLC43A1 or SLC7A7 or SLC7A3 or SLC43A2
   Evidence: PMID 12930836, 16288981, 911815, 10049700, 10574970, 11389679, 11557028, 11564694, 12824232, 14574404 Closed in the default model.

1022. MAR05501
   serine [cytosol] + tryptophan [extracellular] <=> serine [extracellular] + tryptophan [cytosol]
   Genes: SLC7A5
   Evidence: PMID 14770309, 14770310

1023. MAR05503
   serine [cytosol] + tyrosine [extracellular] <=> serine [extracellular] + tyrosine [cytosol]
   Genes: SLC7A5
   Evidence: PMID 14770309, 14770310

1024. MAR05506
   proline [cytosol] + serine [extracellular] <=> proline [extracellular] + serine [cytosol]
   Genes: SLC7A5
   Evidence: PMID 14770309, 14770310

Subsystem: Transport reactions